Pathway: RNA degradation - Chlamydia trachomatis K/SotonK1
KEGG pathway ctrk03018
Organism: Chlamydia trachomatis K/SotonK1 (Prokaryotes > Bacteria > Chlamydiota > Chlamydia)
The steps and any description are KEGG's general ones. This genome's genes are matched to them by orthology.
Class: Genetic Information Processing > Folding, sorting and degradation

The correct processing, quality control and turnover of cellular RNA molecules are critical to many aspects in the expression of genetic information. In eukaryotes, two major pathways of mRNA decay exist and both pathways are initiated by poly(A) shortening of the mRNA. In the 5' to 3' pathway, this is followed by decapping which then permits the 5' to 3' exonucleolytic degradation of transcripts. In the 3' to 5' pathway, the exosome, a large multisubunit complex, plays a key role. The exosome exists in archaeal cells, too. In bacteria, endoribonuclease E, a key enzyme involved in RNA decay and processing, organizes a protein complex called degradosome. RNase E or R interacts with the phosphate-dependent exoribonuclease polynucleotide phosphorylase, DEAD-box helicases, and additional factors in the RNA-degrading complex.

[Genes]
* SOTONK1_00620: enolase [K01689; EC 4.2.1.11]
* SOTONK1_00899: polynucleotide phosphorylase/polyadenylase [K00962; EC 2.7.7.8]
* SOTONK1_00416: exoribonuclease R [K12573; EC 3.1.13.1]
* SOTONK1_00520: hypothetical protein [K03628]
* SOTONK1_00210: diphosphate--fructose-6-phosphate 1-phosphotransferase [K00850; EC 2.7.1.11]
* SOTONK1_00415: molecular chaperone DnaK [K04043]
* SOTONK1_00112: chaperonin GroEL [K04077; EC 5.6.1.7]
* SOTONK1_00429: poly(A) polymerase I [K00970; EC 2.7.7.19]
* SOTONK1_00748: tRNA CCA-pyrophosphorylase [K00970; EC 2.7.7.19]
